EMBL GEMs Methylobacterium radiotolerans JCM 2831: Vitamins and Cofactor Biosynthesis
Organism: Methylobacterium radiotolerans JCM 2831
7 reactions and 5 genes.
The model file names no subsystems; reactions are grouped by the subsystem or pathway that their identifiers have in BiGG, VMH, KEGG or MetaCyc, so a group may be only a fragment of its pathway.

1. Acyl Carrier Protein Synthase (ACPS), EC 3.6.1.-
   Coenzyme A + H2O -> 2 H+ + Pantetheine 4'-phosphate + Adenosine 3',5'-bisphosphate  (cytosol)
   Genes: MRAD2831_RS34985

2. Hydroxymethylpyrimidine kinase (CTP) (HMPK2)
   4-Amino-5-hydroxymethyl-2-methylpyrimidine + CTP -> 4-Amino-2-methyl-5-phosphomethylpyrimidine + CDP + H+  (cytosol)
   Genes: WP_046154916.1

3. Hydroxymethylpyrimidine kinase (UTP) (HMPK3)
   4-Amino-5-hydroxymethyl-2-methylpyrimidine + UTP -> 4-Amino-2-methyl-5-phosphomethylpyrimidine + H+ + UDP  (cytosol)
   Genes: WP_046154916.1

4. Hydroxymethylpyrimidine kinase (GTP) (HMPK4)
   4-Amino-5-hydroxymethyl-2-methylpyrimidine + GTP -> 4-Amino-2-methyl-5-phosphomethylpyrimidine + GDP + H+  (cytosol)
   Genes: WP_046154916.1

5. Phosphopantothenate-cysteine ligase (PPNCL), EC 6.3.2.5
   D-4'-Phosphopantothenate + CTP + L-Cysteine -> N-((R)-4-Phosphopantothenoyl)-L-cysteine + CDP + H+ + Phosphate  (cytosol)
   Genes: coaBC

6. Oxygen Independent coproporphyrinogen-III oxidase (CPPPGOAN2)
   2 S-Adenosyl-L-methionine + Coproporphyrinogen III + 2 Nicotinamide adenine dinucleotide phosphate - reduced + 2 Ferredoxin (oxidized form 4:2) -> 2 CO2 + 2 5'-Deoxyadenosine + 2 H+ + 2 L-Methionine + 2 Nicotinamide adenine dinucleotide phosphate + Protoporphyrinogen IX + 2 Ferredoxin (reduced form 4:2)  (cytosol)
   Genes: WP_024829620.1

7. 2C-methyl-D-erythritol 2,4 cyclodiphosphate dehydratase (MECDPDH4)
   2-C-methyl-D-erythritol 2,4-cyclodiphosphate + H+ + Ferredoxin (reduced form 4:2) -> 1-hydroxy-2-methyl-2-(E)-butenyl 4-diphosphate + H2O + Ferredoxin (oxidized form 4:2)  (cytosol)
   Genes: ispG